Aminobenzoate degradation in Megamonas funiformis
Subsystem of 437897.506 (emmamglass/ProbioticsAndWomensHealth), a genome-scale metabolic model of Megamonas funiformis. It holds 5 reactions and 7 genes.
The model file names no subsystems; reactions are grouped by the subsystem or pathway that their identifiers have in BiGG, VMH, KEGG or MetaCyc, so a group may be only a fragment of its pathway.
Identifiers like mfun:GXM21_03380 are KEGG genes, often of other species, which seem to stand in for this genome's matching genes.

1. 4-Hydroxybenzoate Carboxy-Lyase (Phenol-Forming) (rxn00921_c), EC 4.1.1.61
   4-Hydroxybenzoate + H+ -> Phenol + CO2  (cytosol)
   Genes: mfun:GXM21_03380

2. Benzoyl phosphate phosphohydrolase (rxn01034_c), EC 3.6.1.7
   Benzoyl phosphate + H2O -> Benzoate + Phosphate + H+  (cytosol)
   Genes: mhg:MHY_09880 or cbt:CLH_0926

3. (S)-2-Hydroxy-2-Phenylacetate:Acceptor 2-Oxidoreductase (rxn07479_c), EC 1.1.99.31
   (S)-Mandelate + FMN <-> Benzoylformate + FMNH2  (cytosol)
   Genes: bhm:D558_0941

4. vanillin:NAD oxidoreductase (rxn03969_c), EC 1.2.1.67
   Vanillin + H2O + NAD <-> Vanillate + NADH + 2 H+  (cytosol)
   Genes: pstg:E8M01_18255 or phr:C6569_00880

5. Acylamide aminohydrolase (rxn03869_c), EC 3.5.1.4
   Benzamide + H2O -> NH3 + Benzoate  (cytosol)
   Genes: lagg:B0E33_10030

Genes: mfun:GXM21_03380, mhg:MHY_09880, cbt:CLH_0926, bhm:D558_0941, pstg:E8M01_18255, phr:C6569_00880, lagg:B0E33_10030